AGORA2 Erysipelothrix rhusiopathiae SY1027, a genome-scale metabolic model of Erysipelothrix rhusiopathiae SY1027: subsystems with one or two reactions

Tryptophan metabolism
- 2 Acetyl-CoA <=> Acetoacetyl-CoA + CoA in the cytosol. Acetyl Coenzyme A C-Acetyltransferase (EC 2.3.1.9), encoded by K210_RS06140 or K210_RS06140.

Purine synthesis
- N6-(1,2-Dicarboxyethyl)-AMP <=> AMP + Fumarate in the cytosol. adenylsuccinate lyase (EC 4.3.2.2), encoded by K210_RS02335.
- (S)-2-[5-Amino-1-(5-phospho-D-ribosyl)imidazole-4-carboxamido]succinate <=> 5-Amino-1-(5-Phospho-D-ribosyl)imidazole-4-carboxamide + Fumarate in the cytosol. adenylosuccinate lyase (EC 4.3.2.2), encoded by K210_RS02335.

Glutathione metabolism
- L-cysteinylglycine + H2O => L-cysteine + Glycine in the cytosol. Alanyl Aminopeptidase (Cys-Gly) (EC 3.4.11.1, 3.4.11.2, 3.4.11.23, 3.4.13.-, 3.4.13.18), encoded by (K210_RS07785 or K210_RS03490) or K210_RS00100 or K210_RS01075.
- L-cysteinylglycine + L-glutamate => Reduced glutathione + H2O in the cytosol. Gamma-glutamyltransferase (EC 2.3.2.2), no gene assigned.

Ascorbate and aldarate metabolism
- L-ascorbate-6-phosphate + H2O => 3-keto-L-gulonate-6-phosphate + H+ in the cytosol. L-ascorbate 6-phosphate lactonase (EC 3.1.1.-), encoded by K210_RS01285.

Biotin metabolism
- Holocarboxylase (biotin covalent bound to Lys residue of apoC) + ATP + Bicarbonate <=> ADP + Carboxybiotin-carboxyl-carrier protein + H+ + phosphate in the cytosol. biotin-carboxyl-carrier-protein:carbon-dioxide ligase (ADP-forming) (EC 6.3.4.14), encoded by unknown genes and K210_RS01425 and unknown gene.

Butanoate metabolism
- ATP + Butyrate <=> ADP + Butanoyl phosphate in the cytosol. Butyrate kinase, reversible (EC 2.7.2.7), encoded by K210_RS04910.
- Butanoyl-CoA + phosphate <=> Butanoyl phosphate + CoA in the cytosol. Phosphate butyryltransferase (EC 2.3.1.19), encoded by K210_RS04915.

Benzoate degradation
- 2-Carboxy-2,5-dihydro-5-oxofuran-2-acetate + H+ => 5-Oxo-4,5-dihydrofuran-2-acetate + CO2 in the cytosol. 4-carboxymuconolactone decarboxylase (EC 4.1.1.44), encoded by K210_RS04615.

Heme synthesis
- Coproporphyrinogen III + 2 H+ + O2 => 2 CO2 + 2 H2O + Protoporphyrinogen IX in the cytosol. Coproporphyrinogen Oxidase (O2 Required) (EC 1.3.3.3), encoded by K210_RS00360.

Lysine metabolism
- meso-2,6-Diaminoheptanedioate + H+ => CO2 + L-lysine in the cytosol. diaminopimelate decarboxylase (EC 4.1.1.20), encoded by K210_RS07575.
- L-2-Amino-6-oxopimelate => H2O + H+ + 2,3,4,5-Tetrahydrodipicolinate in the cytosol. L-2-Amino-6-oxopimelate conversion to 2,3,4,5-Tetrahydrodipicolinate (spontaneous), no gene assigned.

Plant polysaccharide degradation
- Dextran 40, 1,6-alpha-D-Glucan + 40 H2O => 40 Maltose in the extracellular space. alpha-dextrin endo-1,6-alpha-glucosidase/ pullulanase (EC 3.2.1.41), no gene assigned.

Vitamin B6 metabolism
- D-Erythrose 4-phosphate + H2O + NAD+ <=> 4-Phospho-D-erythronate + 2 H+ + NADH in the cytosol. Erythrose 4-phosphate dehydrogenase (EC 1.2.1.72), encoded by K210_RS05615.
- Glyceraldehyde 3-phosphate + L-glutamine + D-ribulose 5-phosphate(2-) => L-glutamate + 3 H2O + H+ + phosphate + Pyridoxal 5-phosphate in the cytosol. Pyridoxine biosynthesis glutamine amidotransferase (EC 2.4.2.-), no gene assigned.

Urea cycle
- L-Glutamate 5-semialdehyde => 1-Pyrroline-5-carboxylate + H2O + H+ in the cytosol. L-Glutamate 5-Semialdehyde Dehydratase (Spontaneous), no gene assigned.
- Carbamoyl phosphate + Ornithine <=> L-citrulline + H+ + phosphate in the cytosol. ornithine carbamoyltransferase (EC 2.1.3.3), encoded by K210_RS01660.

tRNA Charging
- ATP + L-glutamate + tRNA (Glu) => AMP + L-Glutamyl-tRNA(Glu) + Diphosphate in the cytosol. Glutamyl-tRNA synthetase (EC 6.1.1.17), encoded by K210_RS06135.

Miscellaneous
- CO2 + H2O <=> H+ + Bicarbonate in the cytosol. Carboxylic Acid Dissociation (EC 4.2.1.1), encoded by K210_RS01890.

Histidine metabolism
- H2O + imidazole-4-acetaldehyde + NAD+ => 2 H+ + imidazol-4-ylacetate + NADH in the cytosol. Imidazole Acetaldeyde Dehydrogenase (EC 1.2.1.3), encoded by K210_RS06265.

Unassigned
- H+ + Oxaloacetate => CO2 + Pyruvate in the cytosol. Oxaloacetate Decarboxylase (EC 1.1.1.38, 1.1.1.40, 4.1.1.-, 4.1.1.3), encoded by K210_RS01460 or K210_RS01470 or K210_RS01475.

Oxidative phosphorylation
- H2O + Diphosphate => H+ + 2 phosphate in the cytosol. Inorganic Diphosphatase (EC 3.6.1.1), encoded by K210_RS00205.

ROS detoxification
- 2 H+ + 2 superoxide => Hydrogen peroxide + O2 in the cytosol. Superoxide Dismutase (EC 1.15.1.1), encoded by K210_RS03000.
- Hydrogen peroxide + Reduced thioredoxin => 2 H2O + Oxidized thioredoxin in the cytosol. hydrogen peroxide reductase (thioredoxin) (EC 1.11.1.7), encoded by K210_RS08395 or K210_RS05435.

Thiamine metabolism
- ATP + Thiamin => AMP + H+ + Thiamine diphosphate in the cytosol. Thiamin Pyrophosphokinase (Ec 2.7.6.2), encoded by K210_RS02785.

Others
- H2O + Peptide-L-methionine + Oxidized thioredoxin <=> Peptide-L-methionine (R)-S-oxide + Reduced thioredoxin in the cytosol. Peptide-methionine thioredoxin-disulfide S-oxidoreductase, encoded by K210_RS08040.

Sulfur metabolism
- H+ + NADPH + Oxidized thioredoxin <=> NADP+ + Reduced thioredoxin in the cytosol. Thioredoxin reductase (EC 1.8.1.9), encoded by K210_RS05655 or K210_RS04440.

Tyrosine metabolism
- 2-Oxoglutarate + L-tyrosine <=> 3-(4-hydroxyphenyl)pyruvate + L-glutamate in the cytosol. Tyrosine Transaminase (EC 2.6.1.1, 2.6.1.5, 2.6.1.57, 2.6.1.9), encoded by K210_RS00880.